One subsystem of SRR9222438.asm1 (Gibbons-Lab/2021_microbiome_course_data), a genome-scale metabolic model of an organism or community that the file does not name: 3 reactions and 3 genes.
The model file names no subsystems; reactions are grouped by the subsystem or pathway that their identifiers have in BiGG, VMH, KEGG or MetaCyc, so a group may be only a fragment of its pathway.

- Adenosyl cobinamide + GTP ⇌ Adenosyl cobinamide phosphate + GDP + H+ in the cytosol. GDOCBIK, encoded by k141_43_550.
- S-Adenosyl-L-methionine + 7 H+ + Uroporphyrinogen III → S-Adenosyl-L-homocysteine + Precorrin-1 in the cytosol. SAMU3, encoded by k141_47_70 or k141_47_73.
- S-Adenosyl-L-methionine + Precorrin-1 → S-Adenosyl-L-homocysteine + Dihydrosirohydrochlorin + 8 H+ in the cytosol. ALMPC, encoded by k141_47_73.

Genes: k141_47_73, k141_43_550, k141_47_70

Subsystem: Vitamin B12 and protoheme metabolism